filtered-Reactions.tbl (DriesClose/Validation-PaRMMoSaHN): L-arginine biosynthesis II (acetyl cycle)
Organism: an organism or community that the file does not name
10 reactions and 11 genes.

1. hydrogen-carbonate:L-glutamine amido-ligase (ADP-forming, carbamate-phosphorylating), EC 6.3.5.5, 2.7.2.9
   H2O + 2 ATP + L-Glutamine + H2CO3 => Phosphate + 2 H+ + 2 ADP + L-Glutamate + Carbamoylphosphate  (cytosol)
   Genes: EABAIN_07310 and EABAIN_08630

2. Acetyl-CoA:L-glutamate N-acetyltransferase, EC 2.3.1.1
   L-Glutamate + Acetyl-CoA => H+ + CoA + N-Acetyl-L-glutamate  (cytosol)
   Genes: EABAIN_04315

3. ATP:N-acetyl-L-glutamate 5-phosphotransferase, EC 2.7.2.8
   ATP + N-Acetyl-L-glutamate <=> ADP + n-acetylglutamyl-phosphate  (cytosol)
   Genes: EABAIN_04325

4. N-acetyl-L-glutamate-5-semialdehyde:NADP+ 5-oxidoreductase (phosphrylating), EC 1.2.1.38
   Phosphate + NADP + 2-Acetamido-5-oxopentanoate <=> H+ + NADPH + n-acetylglutamyl-phosphate  (cytosol)
   Genes: EABAIN_04310

5. N2-Acetyl-L-ornithine:L-glutamate N-acetyltransferase, EC 2.3.1.35
   L-Glutamate + N-Acetylornithine => N-Acetyl-L-glutamate + Ornithine  (cytosol)
   Genes: EABAIN_04315

6. Carbamoyl-phosphate:L-ornithine carbamoyltransferase, EC 2.1.3.3
   Carbamoylphosphate + Ornithine => Phosphate + H+ + Citrulline  (cytosol)
   Genes: EABAIN_04330 or EABAIN_09205 or EABAIN_11300

7. L-Citrulline:L-aspartate ligase (AMP-forming), EC 6.3.4.5
   ATP + Citrulline + L-Aspartate => PPi + 2 H+ + AMP + L-Argininosuccinate  (cytosol)
   Genes: EABAIN_00530

8. 2-(Nomega-L-arginino)succinate arginine-lyase (fumarate-forming), EC 4.3.2.1
   L-Argininosuccinate <=> L-Arginine + Fumarate  (cytosol)
   Genes: EABAIN_00535

9. N2-Acetyl-L-ornithine:2-oxoglutarate aminotransferase, EC 2.6.1.11, 2.6.1.69
   2-Oxoglutarate + N-Acetylornithine <=> L-Glutamate + 2-Acetamido-5-oxopentanoate  (cytosol)
   Genes: EABAIN_04320

10. rxn07456, EC 6.3.5.5, 2.7.2.9
   2 ATP + NH3 + H2CO3 => Phosphate + 2 H+ + 2 ADP + Carbamoylphosphate  (cytosol)
   Genes: EABAIN_07310 and EABAIN_08630